One subsystem of AGORA2 Salmonella enterica subsp enterica serovar Newport str CVM 35202, a genome-scale metabolic model of Salmonella enterica subsp enterica serovar Newport str CVM 35202, version 2.01: 18 reactions and 29 genes.

1. ADP:alpha-D-aldose-1-phosphate adenylyltransferase
   ADP + beta-L-Aldose 1-phosphate ⇌ ADP-aldose + phosphate  (cytosol)
   Genes: WP_001092256.1

2. Amide hydrolase
   Amide + H2O ⇌ R total + Ammonium  (cytosol)
   Genes: SEEN202_RS26245 or WP_000800208.1

3. cyclic 2,3-diphosphoglycerate synthase
   2,3-bisphosphonato-D-glycerate(5-) + ATP + H+ ⇌ ADP + Cyclic 2,3-bisphospho-D-glycerate + phosphate  (cytosol)
   Genes: WP_001219244.1 or SEEN202_RS29225

4. D-Glyceraldehyde 3-phosphate phosphatase
   L-arginine + Glyceraldehyde 3-phosphate ⇌ H+ + L-N2-(2-Carboxyethyl)arginine + phosphate  (cytosol)
   Genes: SEEN202_RS33505 or WP_000357288.1

5. Carboxylic Acid Dissociation, EC 4.2.1.1
   CO2 + H2O ⇌ H+ + Bicarbonate  (cytosol)
   Genes: SEEN202_RS27860 or WP_000651591.1
   MetaNetX MNXR2856

6. Peptidylproline Cis-Trans-Isomerase, EC 5.2.1.8
   Peptidylproline-(Omega=0) ⇌ Peptidylproline-(Omega=180)  (cytosol)
   Genes: WP_000861341.1 or WP_000969435.1
   Rhea 16240; KEGG R04273

7. Histone Acetyltransferase, EC 2.3.1.48
   Histone-N6-Acetyl-L-Lysine + CoA ⇌ Histone-L-Lysine + Acetyl-CoA  (cytosol)
   Genes: WP_000965732.1
   Rhea 21995; KEGG R03552

8. Aminoacyl-tRNA Aminoacylhydrolase, EC 3.1.1.29
   N-Substituted-Aminoacyl-tRNA + H2O → N-Substituted-Amino-Acid + tRNA  (cytosol)
   Genes: SEEN202_RS30710
   Rhea 54451; KEGG R04238

9. S-Adenosyl-L-Methionine:2- (3-Carboxy-3-Aminopropyl)-L-Histidine Methyltransferase, EC 2.1.1.98
   Peptide-2-[3-Carboxy-3-(Methylammonio)Propyl]-L-Histidine + S-Adenosyl-L-homocysteine + H+ ⇌ Peptide-2-(3-Carboxy-3-Aminopropyl)-L-Histidine + S-Adenosyl-L-methionine  (cytosol)
   Genes: WP_000068738.1
   Rhea 36422; KEGG R04481

10. 2-Oxo-acid carboxy-lyase
   2-Oxocarboxylate + H+ ⇌ Aldehyde + CO2  (cytosol)
   Genes: SEEN202_RS38665

11. primary_alcohol:NAD+ oxidoreductase
   Primary alcohol + NAD+ ⇌ Aldehyde + H+ + NADH  (cytosol)
   Genes: SEEN202_RS31560 or SEEN202_RS32435 or WP_000152557.1 or WP_000864928.1 or SEEN202_RS37650

12. alcohol:NAD+ oxidoreductase
   2-Hydroxymethylnaphthalene + NAD+ ⇌ 2-Naphthaldehyde + H+ + NADH  (cytosol)
   Genes: SEEN202_RS31560 or SEEN202_RS32435 or WP_000152557.1 or SEEN202_RS37650 or WP_000864928.1

13. alcohol:NAD+ oxidoreductase
   1-Hydroxymethylnaphthalene + NAD+ ⇌ 1-Naphthaldehyde + H+ + NADH  (cytosol)
   Genes: SEEN202_RS32435 or SEEN202_RS31560 or SEEN202_RS37650 or WP_000864928.1 or WP_000152557.1

14. Orthophosphoric-monoester phosphohydrolase (alkaline optimum)
   H2O + Phosphate monoester ⇌ H+ + alcohol + phosphate  (cytosol)
   Genes: WP_000985583.1 or WP_000217910.1

15. NAD+:peptide-diphthamide N-(ADP-D-ribosyl)transferase
   NAD+ + Peptide diphthamide ⇌ H+ + Nicotinamide + Peptide N-(ADP-D-ribosyl)diphthamide  (cytosol)
   Genes: WP_000477838.1 or SEEN202_RS38170

16. [Acetyl-CoA carboxylase] phosphate phosphohydrolase
   [Acetyl-CoA carboxylase] phosphate + H2O ⇌ [Acetyl-CoA carboxylase] + H+ + phosphate  (cytosol)
   Genes: WP_000482224.1

17. Peroxidase (Multiple Substrates), EC 1.11.1.21, 1.11.1.6, 1.11.1.7
   Hydrogen peroxide + methanol → formaldehyde + 2 H2O  (cytosol)
   Genes: (SEEN202_RS26180 or SEEN202_RS35100 or WP_000019103.1) or (SEEN202_RS26180 or WP_000244731.1)
   Rhea 30694; KEGG R00602; MetaNetX MNXR103159

18. Secondary_alcohol:NAD+ oxidoreductase
   Secondary alcohol + NAD+ ⇌ H+ + Ketone + NADH  (cytosol)
   Genes: SEEN202_RS32435 or SEEN202_RS31560 or SEEN202_RS37650 or WP_000864928.1 or WP_000152557.1

Genes: WP_001092256.1, SEEN202_RS26245, WP_000800208.1, WP_001219244.1, SEEN202_RS29225, SEEN202_RS33505, WP_000357288.1, SEEN202_RS27860, WP_000651591.1, WP_000861341.1, WP_000969435.1, WP_000965732.1, SEEN202_RS30710, WP_000068738.1, SEEN202_RS38665, SEEN202_RS31560, SEEN202_RS32435, WP_000152557.1, SEEN202_RS37650, WP_000864928.1, WP_000985583.1, WP_000217910.1, WP_000477838.1, SEEN202_RS38170, WP_000482224.1, SEEN202_RS26180, SEEN202_RS35100, WP_000019103.1, WP_000244731.1

Subsystem: Miscellaneous